Fructose and mannose metabolism in Ligilactobacillus ruminis
Subsystem of Lactobacillus ruminis strain DPC 6830 (Tjmoutinho/Lactobacillus), a genome-scale metabolic model of Ligilactobacillus ruminis. It holds 8 reactions and 8 genes.
The model file names no subsystems; reactions are grouped by the subsystem or pathway that their identifiers have in BiGG, VMH, KEGG or MetaCyc, so a group may be only a fragment of its pathway.

- Allulose 6-phosphate <-> H+ + D-fructose-6-phosphate in the cytosol. D-allulose-6-phosphate 3-epimerase (EC 5.1.3.-), encoded by 1623_._11_._peg_._1094.
- ATP + L-Fucose <-> ADP + H+ + L-Fucose 1-phosphate in the cytosol. ATP:6-deoxy-L-galactose 1-phosphotransferase (EC 2.7.1.52), encoded by 1623_._11_._peg_._1072.
- ATP + D-Fructose <-> ADP + H+ + D-fructose-1-phosphate in the cytosol. ATP:D-fructose 1-phosphotransferase (EC 2.7.1.3), encoded by 1623_._11_._peg_._1221.
- ATP + D-fructose-1-phosphate <-> ADP + H+ + D-fructose-1,6-bisphosphate in the cytosol. ATP:D-fructose-1-phosphate 6-phosphotransferase (EC 2.7.1.56), encoded by 1623_._11_._peg_._1072 or 1623_._11_._peg_._1547.
- D-fructose-1-phosphate <-> Glycerone-phosphate + D-Glyceraldehyde in the cytosol. D-Fructose 1-phosphate D-glyceraldehyde-3-phosphate-lyase (EC 4.1.2.13), encoded by 1623_._11_._peg_._525.
- L-Rhamnulose 1-phosphate <-> Glycerone-phosphate + L-Lactaldehyde in the cytosol. L-Rhamnulose-1-phosphate lactaldehyde-lyase (EC 4.1.2.19), encoded by 1623_._11_._peg_._635.
- ATP + D-Glyceraldehyde <-> ADP + H+ + Glyceraldehyde3-phosphate in the cytosol. ATP:D-glyceraldehyde 3-phosphotransferase (EC 2.7.1.28), encoded by 1623_._11_._peg_._1796.
- D-mannose-6-phosphate <-> D-Mannose1-phosphate in the cytosol. D-Mannose 6-phosphate 1,6-phosphomutase (EC 5.4.2.8), encoded by 1623_._11_._peg_._494.